Histidine metabolism in Lactobacillus crispatus
Subsystem of Lactobacillus crispatus JV-V01 (Tjmoutinho/Lactobacillus), a genome-scale metabolic model of Lactobacillus crispatus. It holds 4 reactions and 4 genes.
The model file names no subsystems; reactions are grouped by the subsystem or pathway that their identifiers have in BiGG, VMH, KEGG or MetaCyc, so a group may be only a fragment of its pathway.

1. beta-Alanyl-N(pai)-methyl-L-histidine hydrolase, EC 3.4.13.20, 3.4.13.5
   H2O + Anserine <=> beta-Alanine + 1-Methylhistidine  (cytosol)
   Genes: 491076_._4_._peg_._1595

2. N-Formyl-L-aspartate amidohydrolase, EC 3.5.1.15, 3.5.1.8
   H2O + N-Formyl-L-aspartate <=> L-Aspartate + Formate  (cytosol)
   Genes: 491076_._4_._peg_._1065

3. L-histidine carboxy-lyase (histamine-forming), EC 4.1.1.22, 4.1.1.28
   H+ + L-Histidine <=> CO2 + Histamine  (cytosol)
   Genes: 491076_._4_._peg_._1196

4. 5-Formiminotetrahydrofolate:L-glutamate N-formiminotransferase, EC 2.1.2.5
   L-Glutamate + 5-Formiminotetrahydrofolate <=> Tetrahydrofolate + N-Formimino-L-glutamate  (cytosol)
   Genes: 491076_._4_._peg_._919